# Nitrogen cycle - Burkholderia mallei SAVP1
KEGG pathway bmv01310
Organism: Burkholderia mallei SAVP1 (Prokaryotes > Bacteria > Betaproteobacteria > Burkholderia)
Projected from a reference pathway through KEGG orthologs, so not all of it need apply to this organism.
Class: Pathway map

[Dissimilatory nitrate reduction, nitrate => ammonia (module M00530, complete in this genome)]
(1) Nitrate => Nitrite. Nitrite + Acceptor + H2O <=> Nitrate + Reduced acceptor (R00798, EC 1.7.99.-). Catalysed by nitrate reductase / nitrite oxidoreductase, alpha subunit: narG (BMASAVP1_A2241); nitrate reductase / nitrite oxidoreductase, beta subunit: narH (BMASAVP1_A2242); assimilatory nitrate reductase catalytic subunit: BMASAVP1_A0101; nitrate reductase gamma subunit: narI (BMASAVP1_A2244). Alternatively: Nitrate + Hydroquinone <=> Nitrite + Quinone + H2O (R09497, EC 1.7.5.1). Catalysed by nitrate reductase / nitrite oxidoreductase, alpha subunit: narG; nitrate reductase / nitrite oxidoreductase, beta subunit: narH; nitrate reductase gamma subunit: narI.
(2) Nitrite => Ammonia. Ammonia + 3 NAD+ + 2 H2O <=> Nitrite + 3 NADH + 3 H+ (R00787, EC 1.7.1.15, 1.7.1.4). Catalysed by nitrite reductase (NADH) large subunit: nirB-2 (BMASAVP1_0082); nitrite reductase (NADH) small subunit: nirD-2 (BMASAVP1_0081); nitrite reductase [NAD(P)H] small subunit: nirD-1 (BMASAVP1_A0100); nitrite reductase [NAD(P)H] large subunit: nirB-1 (BMASAVP1_A0099).

[Denitrification, nitrate => nitrogen (module M00529, partly present)]
(1) Nitrate => Nitrite. Reaction R00798 (narG, narH, BMASAVP1_A0101, narI), as in step 1 of module M00530.
(2) Nitrite => Nitric oxide. Nitric oxide + H2O + Ferricytochrome c <=> Nitrite + Ferrocytochrome c + H+ (R00783, EC 1.7.2.1). Catalysed by nitrite reductase (NO-forming): BMASAVP1_0548, BMASAVP1_0593. Alternatively: Nitric oxide + H2O + Oxidized azurin <=> Nitrite + Reduced azurin + H+ (R00785, EC 1.7.2.1). Catalysed by nitrite reductase (NO-forming): BMASAVP1_0548, BMASAVP1_0593.
(3) Nitric oxide => Nitrous oxide. 2 Nitric oxide + 2 Ferrocytochrome c + 2 H+ <=> Nitrous oxide + 2 Ferricytochrome c + H2O (R00294, EC 1.7.2.5). Catalysed by nitric oxide reductase subunit B: norB (BMASAVP1_0547), BMASAVP1_A2379.
(4) Nitrous oxide => Nitrogen. Reaction R02804. No gene is listed for this step.

[Modules complete in this genome]
Assimilatory nitrate reduction, nitrate => ammonia (M00531)
Dissimilatory nitrate reduction, nitrate => ammonia (M00530)
